Taurine and hypotaurine metabolism in Ligilactobacillus salivarius
Subsystem of Lactobacillus salivarius strain LMG 14476 (Tjmoutinho/Lactobacillus), a genome-scale metabolic model of Ligilactobacillus salivarius. It holds 3 reactions and 6 genes.
The model file names no subsystems; reactions are grouped by the subsystem or pathway that their identifiers have in BiGG, VMH, KEGG or MetaCyc, so a group may be only a fragment of its pathway.

1. ATP:acetate phosphotransferase (rxn00225_c), EC 2.7.2.1, 2.7.2.15
   ATP + Acetate <-> ADP + Acetylphosphate  (cytosol)
   Genes: 1624__SBML_DOT0SBML_DOT__peg_._1219 or 1624__SBML_DOT0SBML_DOT__peg_._1425 or 1624__SBML_DOT0SBML_DOT__peg_._1518

2. acetyl-CoA:phosphate acetyltransferase (rxn00173_c), EC 2.3.1.8
   Phosphate + Acetyl-CoA <-> CoA + Acetylphosphate  (cytosol)
   Genes: 1624__SBML_DOT0SBML_DOT__peg_._1257

3. L-arginine:taurine amidinotransferase (rxn14301_c), EC 2.1.4.1
   L-Arginine + Taurine <-> Ornithine + Taurocyamine  (cytosol)
   Genes: 1624__SBML_DOT0SBML_DOT__peg_._2061 or 1624__SBML_DOT0SBML_DOT__peg_._2127